35517.0 (lanl/friendlyNets): Arginine and proline metabolism
Organism: [Eubacterium] brachy
9 reactions and 5 genes.
The model file names no subsystems; reactions are grouped by the subsystem or pathway that their identifiers have in BiGG, VMH, KEGG or MetaCyc, so a group may be only a fragment of its pathway.

- L-Glutamate + ATP -> L-Glutamyl 5-phosphate + ADP in the cytosol. ATP:L-glutamate 5-phosphotransferase (EC 2.7.2.11), encoded by MBF1134169.1.
- NADPH + H+ + L-Glutamyl 5-phosphate -> L-Glutamate5-semialdehyde + NADP + Phosphate in the cytosol. L-glutamate-5-semialdehyde:NADP+ 5-oxidoreductase (phosphorylating) (EC 1.2.1.41), encoded by MBF1134167.1.
- L-Glutamate5-semialdehyde -> H2O + H+ + 1-Pyrroline-5-carboxylate in the cytosol. L-glutamate 5-semialdehyde dehydratase (spontaneous), no gene assigned.
- NADP + L-Proline <-> 1-Pyrroline-5-carboxylate + NADPH + 2 H+ in the cytosol. L-Proline:NADP+ 5-oxidoreductase (EC 1.5.1.2), encoded by MBF1134170.1.
- NAD + L-Proline <-> NADH + 2 H+ + 1-Pyrroline-5-carboxylate in the cytosol. L-Proline:NAD+ 5-oxidoreductase (EC 1.5.1.2), encoded by MBF1134170.1.
- N-Acetylornithine + H2O <-> Acetate + Ornithine in the cytosol. N2-Acetyl-L-ornithine amidohydrolase (EC 3.5.1.14, 3.5.1.16), encoded by MBF1134404.1.
- N-Acetyl-L-citrulline + H2O <-> Citrulline + Acetate in the cytosol. N-acetyl-L-citrulline amidohydrolase (EC 3.5.1.16), encoded by MBF1134404.1.
- 4-Aminobutanal + H2O + NADP -> GABA + NADPH + 2 H+ in the cytosol. 4-Aminobutyraldehyde:NAD+ oxidoreductase (EC 1.2.1.3), encoded by MBF1134723.1.
- H2O + NAD + 4-Aminobutanal -> NADH + 2 H+ + GABA in the cytosol. 4-aminobutanal:NAD+ 1-oxidoreductase (EC 1.2.1.-, 1.2.1.19, 1.2.1.3), encoded by MBF1134723.1.

Genes: MBF1134169.1, MBF1134170.1, MBF1134404.1, MBF1134723.1, MBF1134167.1